Cardiolipin Biosynthesis CL(18:1(9Z)/16:0/20:4(5Z,8Z,11Z,14Z)/22:6(4Z,7Z,10Z,13Z,16Z,19Z)) (SMP0291615)

Organism: Mus musculus
Category: Metabolite Pathway / Metabolic

Description
Cardiolipin (CL) is an important component of the inner mitochondrial membrane where it constitutes about 20% of the total lipid composition. It is essential for the optimal function of numerous enzymes that are involved in mitochondrial energy metabolism (Wikipedia). Cardiolipin biosynthesis occurs mainly in the mitochondria, but there also exists an alternative synthesis route for CDP-diacylglycerol that takes place in the endoplasmic reticulum. This second route may supplement this pathway. All membrane-localized enzymes are coloured dark green in the image. First, dihydroxyacetone phosphate (or glycerone phosphate) from glycolysis is used by the cytosolic enzyme glycerol-3-phosphate dehydrogenase [NAD(+)] to synthesize sn-glycerol 3-phosphate. Second, the mitochondrial outer membrane enzyme glycerol-3-phosphate acyltransferase esterifies an acyl-group to the sn-1 position of sn-glycerol 3-phosphate to form 1-acyl-sn-glycerol 3-phosphate (lysophosphatidic acid or LPA). Third, the enzyme 1-acyl-sn-glycerol-3-phosphate acyltransferase converts LPA into phosphatidic acid (PA or 1,2-diacyl-sn-glycerol 3-phosphate) by esterifying an acyl-group to the sn-2 position of the glycerol backbone. PA is then transferred to the inner mitochondrial membrane to continue cardiolipin synthesis. Fourth, magnesium-dependent phosphatidate cytidylyltransferase catalyzes the conversion of PA into CDP-diacylglycerol. Fifth, CDP-diacylglycerol--glycerol-3-phosphate 3-phosphatidyltransferase synthesizes phosphatidylglycerophosphate (PGP). Sixth, phosphatidylglycerophosphatase and protein-tyrosine phosphatase dephosphorylates PGP to form phosphatidylglycerol (PG). Last, cardiolipin synthase catalyzes the synthesis of cardiolipin by transferring a phosphatidyl group from a second CDP-diacylglycerol to PG. It requires a divalent metal cation cofactor.

Reactions among these elements
1. Cytidine triphosphate + PA(18:1(9Z)/16:0) => Pyrophosphate + CDP-DG(18:1(9Z)/16:0); enzyme: Phosphatidate cytidylyltransferase 2 (Cds2)
2. Dihydroxyacetone phosphate + NADH => Glycerol 3-phosphate + NAD; enzyme: Glycerol-3-phosphate dehydrogenase [NAD(+)], cytoplasmic (Gpd1)
3. CDP-DG(18:1(9Z)/16:0) + Glycerol 3-phosphate => PGP(18:1(9Z)/16:0) + Cytidine monophosphate; enzyme: CDP-diacylglycerol--glycerol-3-phosphate 3-phosphatidyltransferase, mitochondrial (Pgs1)
4. Oleoyl-CoA + Glycerol 3-phosphate => Coenzyme A + LysoPA(18:1(9Z)/0:0); enzyme: Glycerol-3-phosphate acyltransferase (Gpam), glycerol-3-phosphate acyltransferase

Proteins
Glycerol-3-phosphate dehydrogenase [NAD(+)], cytoplasmic (Gpd1, P13707); Glycerol-3-phosphate dehydrogenase [NAD(+)], cytoplasmic (Gpd1, Q5DTS5); 1-Acyl-sn-glycerol-3-phosphate acyltransferase epsilon (Agpat5, Q9D1E8); 1-acyl-sn-glycerol-3-phosphate acyltransferase epsilon (Agpat5, Q8CGN6); Phosphatidate cytidylyltransferase 2 (Cds2, Q99L43); Phosphatidate cytidylyltransferase 2 (Cds2, Q6NSU1); CDP-diacylglycerol--glycerol-3-phosphate 3-phosphatidyltransferase, mitochondrial (Pgs1, Q8BHF7); CDP-diacylglycerol--glycerol-3-phosphate 3-phosphatidyltransferase, mitochondrial (Pgs1, Q8R4R7); Phosphatidylglycerophosphatase and protein-tyrosine phosphatase 1 (Ptpmt1, Q66GT5); Phosphatidylglycerophosphatase and protein-tyrosine phosphatase 1 (Ptpmt1, Q9D622); Glycerol-3-phosphate acyltransferase; Cardiolipin synthase

Genes in the diagram
Gpam, Crls1

Metabolites
CDP-DG(18:1(9Z)/16:0); CDP-DG(20:4(5Z,8Z,11Z,14Z)/22:6(4Z,7Z,10Z,13Z,16Z,19Z)); Coenzyme A; Cytidine monophosphate; Cytidine triphosphate; Dihydroxyacetone phosphate; Glycerol 3-phosphate; Hydrogen Ion; LysoPA(18:1(9Z)/0:0); NAD; NADH; Oleoyl-CoA; PA(18:1(9Z)/16:0); PG(16:0/16:0); PGP(18:1(9Z)/16:0); Phosphate; Pyrophosphate; Water

References
PMID 3027100, PMID 3755721, PMID 3015943, PMID 1721057, PMID 16682971, PMID 16141072